Acinetobacter baumannii ATCC 17978 SEED model (ModelSEED/ProjectNotebooks): Fatty Acid Biosynthesis FASII
Organism: Acinetobacter baumannii ATCC 17978
32 reactions and 18 genes.

reaction | equation | compartment | EC | gene rule | PMID
rxn05333: (3R)-3-Hydroxybutanoyl-[acyl-carrier-protein] hydro-lyase | (R)-3-Hydroxydecanoyl-[acyl-carrier protein] <-> H2O + (2E)-Decenoyl-[acp] | cytosol | 2.3.1.85 | peg.2056 | -
rxn05327: Decanoyl-[acyl-carrier protein]:malonyl-CoA | NADH + H+ + (2E)-Decenoyl-[acp] -> NAD + Decanoyl-ACP | cytosol | 1.3.1.9 | peg.534 | -
rxn05348: Decanoyl-[acyl-carrier protein]:malonyl-[acyl-carrier-protein] | H+ + Decanoyl-ACP + Malonyl-acyl-carrierprotein- -> CO2 + 3-oxododecanoyl-acp + ACP | cytosol | 2.3.1.41 | peg.107 or peg.1250 or (peg.885 and peg.886) | -
rxn05340: (3R)-3-Hydroxydodecanoyl-[acyl-carrier-protein]:NADP+ oxidoreductase | NADP + D-3-Hydroxydodecanoyl-[acp] <-> NADPH + H+ + 3-oxododecanoyl-acp | cytosol | 1.1.1.100 | peg.1952 or peg.2171 or peg.844 or peg.981 or peg.995 | -
rxn05349: acetyl-CoA:[acyl-carrier-protein] S-acetyltransferase | Acetyl-CoA + ACP <-> CoA + Acetyl-ACP | cytosol | 2.3.1.38 | peg.1250 | -
rxn05347: Acyl-[acyl-carrier-protein]:malonyl-[acyl-carrier-protein] | H+ + Malonyl-acyl-carrierprotein- + Acetyl-ACP -> CO2 + Acetoacetyl-ACP + ACP | cytosol | 2.3.1.41 | peg.107 or peg.1250 or (peg.885 and peg.886) | -
rxn05339: (3R)-3-Hydroxybutanoyl-[acyl-carrier protein]:NADP+ oxidoreductase | NADP + (R)-3-Hydroxybutanoyl-[acyl-carrier protein] <-> NADPH + H+ + Acetoacetyl-ACP | cytosol | 1.1.1.100 | peg.1952 or peg.2171 or peg.844 or peg.981 or peg.995 | -
rxn05465: malonyl-ACP:[acyl-carrier-protein] transferase | Malonyl-CoA + ACP <-> CoA + Malonyl-acyl-carrierprotein- | cytosol | 2.3.1.0 | peg.843 | -
rxn05346: butyryl-[acyl-carrier protein]:malonyl-[acyl-carrier-protein] | H+ + Butyryl-ACP + Malonyl-acyl-carrierprotein- -> CO2 + 3-Oxohexanoyl-[acp] + ACP | cytosol | 2.3.1.41 | peg.107 or peg.1250 or (peg.885 and peg.886) | -
rxn05337: (3R)-3-Hydroxyhexanoyl-[acyl-carrier-protein]:NADP+ oxidoreductase | NADP + D-3-Hydroxyhexanoyl-[acp] <-> NADPH + H+ + 3-Oxohexanoyl-[acp] | cytosol | 1.1.1.100 | peg.1952 or peg.2171 or peg.844 or peg.981 or peg.995 | -
rxn05344: Tetradecanoyl-[acyl-carrier protein]:malonyl-[acyl-carrier-protein] | H+ + Myristoyl-ACP + Malonyl-acyl-carrierprotein- -> CO2 + 3-oxohexadecanoyl-acp + ACP | cytosol | 2.3.1.41 | peg.107 or peg.1250 or (peg.885 and peg.886) | -
rxn05336: (3R)-3-Hydroxypalmitoyl-[acyl-carrier-protein]:NADP+ oxidoreductase | NADP + R-3-hydroxypalmitoyl-acyl-carrierprotein- <-> NADPH + H+ + 3-oxohexadecanoyl-acp | cytosol | 1.1.1.100 | peg.1952 or peg.2171 or peg.844 or peg.981 or peg.995 | -
rxn05350: hexanoyl-[acyl-carrier protein]:malonyl-[acyl-carrier-protein] | H+ + Hexanoyl-ACP + Malonyl-acyl-carrierprotein- -> CO2 + 3-oxooctanoyl-acp + ACP | cytosol | 2.3.1.41 | peg.107 or peg.1250 or (peg.885 and peg.886) | -
rxn05341: (3R)-3-Hydroxyoctanoyl-[acyl-carrier-protein]:NADP+ oxidoreductase | NADP + (R)-3-Hydroxyoctanoyl-[acyl-carrier protein] <-> NADPH + H+ + 3-oxooctanoyl-acp | cytosol | 1.1.1.100 | peg.1952 or peg.2171 or peg.844 or peg.981 or peg.995 | -
rxn05345: dodecanoyl-[acyl-carrier-protein]:malonyl-[acyl-carrier-protein] | H+ + Dodecanoyl-ACP + Malonyl-acyl-carrierprotein- -> CO2 + 3-oxotetradecanoyl-acp + ACP | cytosol | 2.3.1.41 | peg.107 or peg.1250 or (peg.885 and peg.886) | -
rxn05342: (3R)-3-Hydroxytetradecanoyl-[acyl-carrier-protein]:NADP+ | NADP + HMA <-> NADPH + H+ + 3-oxotetradecanoyl-acp | cytosol | 1.1.1.100 | peg.1952 or peg.2171 or peg.844 or peg.981 or peg.995 | -
rxn05343: Octanoyl-[acyl-carrier protein]:malonyl-[acyl-carrier-protein] | H+ + Octanoyl-ACP + Malonyl-acyl-carrierprotein- -> CO2 + 3-oxodecanoyl-acp + ACP | cytosol | 2.3.1.41 | peg.107 or peg.1250 or (peg.885 and peg.886) | -
rxn05338: (3R)-3-Hydroxydecanoyl-[acyl-carrier-protein]:NADP+ oxidoreductase | NADP + (R)-3-Hydroxydecanoyl-[acyl-carrier protein] <-> NADPH + H+ + 3-oxodecanoyl-acp | cytosol | 1.1.1.100 | peg.1952 or peg.2171 or peg.844 or peg.981 or peg.995 | -
rxn05330: (3R)-3-Hydroxybutanoyl-[acyl-carrier-protein] hydro-lyase | D-3-Hydroxyhexanoyl-[acp] <-> H2O + (2E)-Hexenoyl-[acp] | cytosol | 2.3.1.85 | peg.2056 | -
rxn05326: Hexanoyl-[acyl-carrier protein]:malonyl-CoA | NADH + H+ + (2E)-Hexenoyl-[acp] -> NAD + Hexanoyl-ACP | cytosol | 1.3.1.9 | peg.534 | -
rxn05335: (3R)-3-Hydroxypalmitoyl-[acyl-carrier-protein] hydro-lyase | HMA <-> H2O + (2E)-Tetradecenoyl-[acp] | cytosol | 2.3.1.85 | peg.2056 | -
rxn05323: Tetradecanoyl-[acyl-carrier protein]:malonyl-CoA | NADH + H+ + (2E)-Tetradecenoyl-[acp] -> NAD + Myristoyl-ACP | cytosol | 1.3.1.9 | peg.534 | -
rxn05334: (3R)-3-Hydroxybutanoyl-[acyl-carrier-protein] hydro-lyase | (R)-3-Hydroxyoctanoyl-[acyl-carrier protein] <-> H2O + (2E)-Octenoyl-[acp] | cytosol | 2.3.1.85 | peg.2056 | -
rxn05325: Octanoyl-[acyl-carrier protein]:malonyl-CoA | NADH + H+ + (2E)-Octenoyl-[acp] -> NAD + Octanoyl-ACP | cytosol | 1.3.1.9 | peg.534 | -
rxn05332: (3R)-3-Hydroxypalmitoyl-[acyl-carrier-protein] hydro-lyase | R-3-hydroxypalmitoyl-acyl-carrierprotein- <-> H2O + (2E)-Hexadecenoyl-[acp] | cytosol | 2.3.1.85 | peg.2056 | -
rxn05328: Hexadecanoyl-[acyl-carrier protein]:malonyl-CoA | NADH + H+ + (2E)-Hexadecenoyl-[acp] -> NAD + hexadecanoyl-acp | cytosol | 1.3.1.9 | peg.534 | -
rxn05329: (3R)-3-Hydroxybutanoyl-[acyl-carrier-protein] hydro-lyase | (R)-3-Hydroxybutanoyl-[acyl-carrier protein] <-> H2O + But-2-enoyl-[acyl-carrier protein] | cytosol | 4.2.1.58 | peg.2056 | -
rxn05322: Butyryl-[acyl-carrier protein]:malonyl-CoA | NADH + H+ + But-2-enoyl-[acyl-carrier protein] -> NAD + Butyryl-ACP | cytosol | 1.3.1.9 | peg.534 | -
rxn05331: (3R)-3-Hydroxybutanoyl-[acyl-carrier-protein] hydro-lyase | D-3-Hydroxydodecanoyl-[acp] <-> H2O + (2E)-Dodecenoyl-[acp] | cytosol | 2.3.1.85 | peg.2056 | -
rxn05324: Dodecanoyl-[acyl-carrier protein]:malonyl-CoA | NADH + H+ + (2E)-Dodecenoyl-[acp] -> NAD + Dodecanoyl-ACP | cytosol | 1.3.1.9 | peg.534 | -
rxn06673: Acetyl-CoA:carbon-dioxide ligase (ADP-forming) | Acetyl-CoA + Carboxybiotin-carboxyl-carrier protein <-> Malonyl-CoA + Holo-[carboxylase] | cytosol | 6.4.1.2 | peg.2966 and peg.607 | -
rxn06672: biotin-carboxyl-carrier-protein:carbon-dioxide ligase (ADP-forming) | ATP + H2CO3 + Holo-[carboxylase] <-> ADP + Phosphate + H+ + Carboxybiotin-carboxyl-carrier protein | cytosol | 6.3.4.14 | (peg.1319 and peg.820) or (peg.2100 and peg.2101 and peg.820) | -